De Novo Triacylglycerol Biosynthesis TG(22:0/12:0/i-13:0) (SMP0109766, PW110809)

Organism: Bos taurus
Category: Metabolic
Propagated by homology from PW036936

Summary
A triglyceride (TG, triacylglycerol, TAG, or triacylglyceride) is an ester derived from glycerol and three fatty acids. Triglycerides are the main constituents of body fat in humans and other animals, as well as vegetable fat. They are also present in the blood to enable the bidirectional transference of adipose fat and blood glucose from the liver, and are a major component of human skin oils (Wikipedia). De novo biosynthesis of triglycerides is also known as the phosphatidic acid pathway, and it is mainly associated with the liver and adipose tissue. All membrane-localized enzymes are coloured dark green in the image. First, dihydroxyacetone phosphate (or glycerone phosphate) from glycolysis is used by the cytosolic enzyme glycerol-3-phosphate dehydrogenase [NAD(+)] to synthesize sn-glycerol 3-phosphate. Second, the mitochondrial outer membrane enzyme glycerol-3-phosphate acyltransferase esterifies an acyl-group to the sn-1 position of sn-glycerol 3-phosphate to form 1-acyl-sn-glycerol 3-phosphate (lysophosphatidic acid or LPA). The next three steps are localized to the endoplasmic reticulum membrane. The enzyme 1-acyl-sn-glycerol-3-phosphate acyltransferase converts LPA into phosphatidic acid (1,2-diacyl-sn-glycerol 3-phosphate) by esterifying an acyl-group to the sn-2 position of the glycerol backbone. Next, magnesium-dependent phosphatidate phosphatase catalyzes the conversion of phosphatidic acid into diacylglycerol. Last, the enzyme diacylglycerol O-acyltransferase synthesizes triacylglycerol from diacylglycerol and a fatty acyl-CoA.

Proteins
Glycerol-3-phosphate dehydrogenase [NAD(+)], cytoplasmic (GPD1, Q5EA88); Dihydroxyacetone phosphate acyltransferase (GNPAT, A4IF87); Lipin 1 (LPIN1, E1BPE8); Diacylglycerol O-acyltransferase 1 (DGAT1, Q8MK44); 1-acyl-sn-glycerol-3-phosphate acyltransferase alpha (AGPAT1, Q95JH2)

Metabolites
Coenzyme A; DG(22:0/12:0/0:0); Dihydroxyacetone phosphate; Docosanoyl-CoA; Glycerol 3-phosphate; Hydrogen Ion; Isotridecanoyl-CoA; LPA(22:0/0:0); Lauroyl-CoA; NAD; NADH; PA(22:0/12:0); Phosphate; TG(22:0/12:0/i-13:0); Water

Reactions and transport
1. NADH + Dihydroxyacetone phosphate + Hydrogen Ion => NAD + Glycerol 3-phosphate; enzyme: Glycerol-3-phosphate dehydrogenase [NAD(+)], cytoplasmic (GPD1)
2. Docosanoyl-CoA + Glycerol 3-phosphate => Coenzyme A + LPA(22:0/0:0); enzyme: Dihydroxyacetone phosphate acyltransferase (GNPAT)
3. Transport: LPA(22:0/0:0) [Mitochondrial Outer Membrane] => LPA(22:0/0:0) [Endoplasmic Reticulum Membrane]
4. Lauroyl-CoA + LPA(22:0/0:0) => Coenzyme A + PA(22:0/12:0); enzyme: 1-acyl-sn-glycerol-3-phosphate acyltransferase alpha (AGPAT1)
5. Water + PA(22:0/12:0) => DG(22:0/12:0/0:0) + Phosphate; enzyme: Lipin 1 (LPIN1)
6. DG(22:0/12:0/0:0) + Isotridecanoyl-CoA => Coenzyme A + TG(22:0/12:0/i-13:0); enzyme: Diacylglycerol O-acyltransferase 1 (DGAT1)

Linked pathways
Glycolysis via Dihydroxyacetone phosphate

References
PMID 8944226